Organism: Escherichia coli K-12 MG1655
Source: ECMDB

Proteins:
1-acyl-sn-glycerol-3-phosphate acyltransferase (plsC, b3018, P26647); Acyl carrier protein (acpP, b1094, P0A6A8); CDP-diacylglycerol--glycerol-3-phosphate 3-phosphatidyltransferase (pgsA, b1912, P0ABF8); CDP-diacylglycerol--serine O-phosphatidyltransferase (pssA, b2585, P23830); Cardiolipin synthase C (clsC, b1046, P75919); Glycerol-3-phosphate acyltransferase (plsB, b4041, P0A7A7); Glycerol-3-phosphate dehydrogenase [NAD(P)+] (gpsA, b3608, P0A6S7); Phosphatidate cytidylyltransferase (cdsA, b0175, P0ABG1); Phosphatidylserine decarboxylase proenzyme (psd, b4160, P0A8K1)

Metabolites:
CDP-DG(19:1(9Z)/18:1(9Z)); CL(19:0cycv8c/16:1(9Z)/19:0cycv8c/16:1(9Z)); Carbon dioxide; Coenzyme A; Cytidine monophosphate; Cytidine triphosphate; DG(19:1(9Z)/18:1(9Z)/0:0); Dihydroxyacetone phosphate; Ethanolamine; Glycerol 3-phosphate; Hydrogen ion; L-Serine; LPA(18:1(9Z)/0:0); NADP; NADPH; Octadecenoyl-CoA (N-C18:1CoA); PE(19:iso/16:1(9Z)); PG(19:iso/16:1(9Z)); PGP(18:1(9Z)/18:1(9Z)); PS(19:iso/16:1(9Z)); PS(19:iso/18:1(9Z)); Pyrophosphate; Stearoyl-CoA

Reactions of these enzymes among the pathway's metabolites:
1. Dihydroxyacetone phosphate + Hydrogen Ion + NADPH => NADP + Glycerol 3-phosphate; enzyme: Glycerol-3-phosphate dehydrogenase [NAD(P)+] (gpsA)
2. DG(19:1(9Z)/18:1(9Z)/0:0) + Hydrogen Ion + Cytidine triphosphate => Pyrophosphate + CDP-DG(19:1(9Z)/18:1(9Z)); enzyme: Phosphatidate cytidylyltransferase (cdsA)
3. CDP-DG(19:1(9Z)/18:1(9Z)) + Glycerol 3-phosphate => Hydrogen Ion + Cytidine monophosphate + PGP(18:1(9Z)/18:1(9Z)); enzyme: CDP-diacylglycerol--glycerol-3-phosphate 3-phosphatidyltransferase (pgsA)

Pathway: phospholipid biosynthesis (CL(19:0cycv8c/16:1(9Z)/19:0cycv8c/16:1(9Z))) (PW001394)